Butirosin and neomycin biosynthesis in Corynebacterium pseudotuberculosis 1/06-A
Subsystem of Path2Models BMID000000142737, a genome-scale metabolic model of Corynebacterium pseudotuberculosis 1/06-A. It holds 3 reactions and 3 genes.
The model assigns no subsystems; reactions are grouped by the KEGG pathway of their KEGG reaction, so a group may be only a fragment of its pathway. Arrows are two-way because the pipeline did not curate directions.

1. ATP:D-glucose 6-phosphotransferase, EC 2.7.1.1, 2.7.1.2
   H(+) + beta-D-glucose 6-phosphate(2-) + ADP <=> ATP + D-glucopyranose  (intracellular)
   Genes: Cp106_1398 or Cp106_2019

2. FMNH2:NADP+ oxidoreductase, EC 1.5.1.-, 1.5.1.29, 1.5.1.38, 1.5.1.39
   2 H(+) + flavin mononucleotide + NADPH <=> FMNH2 + NADP(+)  (intracellular)
   Genes: Cp106_1216

3. FMNH2:NAD+ oxidoreductase, EC 1.5.1.-, 1.5.1.29, 1.5.1.39, 1.5.1.41, 1.5.1.42
   2 H(+) + NADH(2-) + flavin mononucleotide <=> FMNH2 + NAD(+)  (intracellular)
   Genes: Cp106_1216